One subsystem of blankName (saracardoso/Metabolic_Models), a genome-scale metabolic model of Homo sapiens: 17 reactions and 14 genes.

1. MAR03240, EC 1.3.8.7, 1.3.8.8, 1.3.8.9, 1.3.99.-
   (13Z)-eicosenoyl-CoA + FAD -> FADH2 + trans,cis-2,13-eicosadienoyl-CoA  (mitochondria)
   Genes: ACADVL or ACADL or ACADM or ACAD9 Closed in the default model.

2. MAR03241, EC 4.2.1.17
   H2O + trans,cis-2,13-eicosadienoyl-CoA -> 3(S)-hydroxy-13-cis-eicosenoyl-CoA  (mitochondria)
   Genes: HADHA and EHHADH and ECHS1 Closed in the default model.

3. MAR03242, EC 1.1.1.35, 1.1.1.211
   3(S)-hydroxy-13-cis-eicosenoyl-CoA + NAD+ -> 3-oxo-13-cis-eicosenoyl-CoA + H+ + NADH  (mitochondria)
   Genes: HSD17B10 and HADHA and HADH Closed in the default model.

4. MAR03243, EC 2.3.1.16, 1.1.1.211
   3-oxo-13-cis-eicosenoyl-CoA + CoA -> acetyl-CoA + cis-vaccenoyl-CoA  (mitochondria)
   Genes: HADHA and HADHB and ACAA2 Closed in the default model.

5. MAR03244, EC 1.3.8.7, 1.3.8.8, 1.3.8.9, 1.3.99.-
   cis-vaccenoyl-CoA + FAD -> FADH2 + trans,cis-octadeca-2,11-dienoyl-CoA  (mitochondria)
   Genes: ACADVL or ACADL or ACADM or ACAD9 Closed in the default model.

6. MAR03245, EC 4.2.1.17
   H2O + trans,cis-octadeca-2,11-dienoyl-CoA -> (S)-3-hydroxy-11-cis-octadecenoyl-CoA  (mitochondria)
   Genes: HADHA and EHHADH and ECHS1 Closed in the default model.

7. MAR03246, EC 1.1.1.35, 1.1.1.211
   (S)-3-hydroxy-11-cis-octadecenoyl-CoA + NAD+ -> 3-oxo-11-cis-octadecenoyl-CoA + H+ + NADH  (mitochondria)
   Genes: HSD17B10 and HADHA and HADH Closed in the default model.

8. MAR03247, EC 2.3.1.16, 1.1.1.211
   3-oxo-11-cis-octadecenoyl-CoA + CoA -> acetyl-CoA + palmitoleoyl-CoA  (mitochondria)
   Genes: HADHA and HADHB and ACAA2 Closed in the default model.

9. MAR03250, EC 1.3.8.7, 1.3.8.8, 1.3.8.9, 1.3.99.-
   FAD + palmitoleoyl-CoA -> FADH2 + trans,cis-hexadeca-2,9-dienoyl-CoA  (mitochondria)
   Genes: ACADVL or ACADL or ACADM or ACAD9
   Evidence: PMID 1047780, 8973539, 11135616 Closed in the default model.

10. MAR03252, EC 4.2.1.17
   H2O + trans,cis-hexadeca-2,9-dienoyl-CoA -> (S)-3-hydroxypalmitoleoyl-CoA  (mitochondria)
   Genes: HADHA and EHHADH and ECHS1
   Evidence: PMID 9920399, 10407780, 9568246, 7923814 Closed in the default model.

11. MAR03254, EC 1.1.1.35, 1.1.1.211
   (S)-3-hydroxypalmitoleoyl-CoA + NAD+ -> 3-oxopalmitoleoyl-CoA + H+ + NADH  (mitochondria)
   Genes: HSD17B10 and HADHA and HADH
   Evidence: PMID 7923814, 8319713, 11427448, 9920399 Closed in the default model.

12. MAR03256, EC 2.3.1.16, 1.1.1.211
   3-oxopalmitoleoyl-CoA + CoA -> (7Z)-tetradecenoyl-CoA + acetyl-CoA  (mitochondria)
   Genes: HADHA and HADHB and ACAA2
   Evidence: PMID 7923814, 9920399, 9568246 Closed in the default model.

13. MAR03258, EC 1.3.8.7, 1.3.8.8, 1.3.8.9, 1.3.99.-
   (7Z)-tetradecenoyl-CoA + FAD -> FADH2 + trans,cis-myristo-2,7-dienoyl-CoA  (mitochondria)
   Genes: ACADVL or ACADL or ACADM or ACAD9
   Evidence: PMID 1047780, 8973539, 11135616 Closed in the default model.

14. MAR03260, EC 4.2.1.17
   H2O + trans,cis-myristo-2,7-dienoyl-CoA -> cis-(3S)-hydroxytetradec-7-enoyl-CoA  (mitochondria)
   Genes: HADHA and EHHADH and ECHS1
   Evidence: PMID 9568246, 7923814, 9920399, 10407780 Closed in the default model.

15. MAR03262, EC 1.1.1.35, 1.1.1.211
   cis-(3S)-hydroxytetradec-7-enoyl-CoA + NAD+ -> 3-oxomyrist-7-enoyl-CoA + H+ + NADH  (mitochondria)
   Genes: HSD17B10 and HADHA and HADH
   Evidence: PMID 8319713, 11427448, 9920399, 7923814 Closed in the default model.

16. MAR03264, EC 2.3.1.16, 1.1.1.211
   3-oxomyrist-7-enoyl-CoA + CoA -> (5Z)-dodecenoyl-CoA + acetyl-CoA  (mitochondria)
   Genes: HADHA and HADHB and ACAA2
   Evidence: PMID 9920399, 9568246, 7923814 Closed in the default model.

17. MAR03272, EC 5.3.3.8, 5.3.3.-
   (2E)-dodecenoyl-CoA -> (5Z)-dodecenoyl-CoA  (mitochondria)
   Genes: ECH1 or ECI1 or ECI2
   Evidence: PMID 8486162 Closed in the default model.

Subsystem: Beta oxidation of unsaturated fatty acids (n-7) (mitochondrial)